One subsystem of Path2Models BMID000000141979, a genome-scale metabolic model of Mycoplasma fermentans (strain M64): 2 reactions and 1 gene.
The model assigns no subsystems; reactions are grouped by the KEGG pathway of their KEGG reaction, so a group may be only a fragment of its pathway. Arrows are two-way because the pipeline did not curate directions.

- H(+) + NADH(2-) + retinal <=> all-trans-retinol + NAD(+) in the intracellular. retinol:NAD+ oxidoreductase (EC 1.1.1.1, 1.1.1.105), encoded by MfeM64YM_0725. KEGG R02124.
- H(+) + retinal + NADPH <=> all-trans-retinol + NADP(+) in the intracellular. retinol: NADP+ oxidoreductase (EC 1.1.1.-, 1.1.1.105, 1.1.1.300), encoded by MfeM64YM_0725. KEGG R08379.

Subsystem: Retinol metabolism